Desulfovibrio_3 (cgj-tang/MAMBO_MCMC_run): Vitamin B6 metabolism
Organism: Nitratidesulfovibrio vulgaris RCH1
9 reactions and 6 genes.
The model file names no subsystems; reactions are grouped by the subsystem or pathway that their identifiers have in BiGG, VMH, KEGG or MetaCyc, so a group may be only a fragment of its pathway.

- H2O + NAD + D-Erythrose4-phosphate -> NADH + 2 H+ + 4-Phosphoerythronate in the cytosol_0. D-erythrose 4-phosphate:NAD+ oxidoreductase (EC 1.2.1.72), encoded by (fig|573059.4.peg.2100) or (fig|573059.4.peg.564).
- NAD + 4-(Phosphonooxy)-threonine <-> NADH + H+ + 2-Amino-3-oxo-4-phosphonooxybutyrate in the cytosol_0. NAD-dependent threonine 4-phosphate dehydrogenase (EC 1.1.1.262), encoded by (fig|573059.4.peg.2189) or (fig|573059.4.peg.2189).
- H+ + 2-Amino-3-oxo-4-phosphonooxybutyrate -> CO2 + 3-Amino-2-oxopropyl phosphate in the cytosol_0. rxn05116, encoded by fig|573059.4.peg.2189.
- 1-deoxy-D-xylulose5-phosphate + 3-Amino-2-oxopropyl phosphate -> 2 H2O + Phosphate + H+ + Pyridoxine phosphate in the cytosol_0. pyridoxine 5'-phosphate synthase (EC 2.6.99.2), encoded by fig|573059.4.peg.1495.
- ATP + Pyridoxol <-> ADP + H+ + Pyridoxine phosphate in the cytosol_0. ATP pyridoxine 5 phosphotransferase (EC 2.7.1.-, 2.7.1.35), encoded by fig|573059.4.peg.768.
- ATP + Pyridoxal <-> ADP + Pyridoxal phosphate + H+ in the cytosol_0. ATP:pyridoxal 5'-phosphotransferase (EC 2.7.1.35), encoded by fig|573059.4.peg.768.
- H2O + 4-(Phosphonooxy)-threonine -> Phosphate + 4-Hydroxy-L-threonine in the cytosol_0. O-Phospho-4-hydroxy-L-threonine phospho-lyase (adding water) (EC 4.2.3.1), encoded by fig|573059.4.peg.3148.
- ATP + PM <-> ADP + H+ + Pyridoxamine phosphate in the cytosol_0. ATP:pyridoxal 5'-phosphotransferase (EC 2.7.1.35), encoded by fig|573059.4.peg.768.
- L-Glutamine + Glyceraldehyde3-phosphate + D-Ribulose5-phosphate -> 3 H2O + Phosphate + Pyridoxal phosphate + L-Glutamate + H+ in the cytosol_0. Pyridoxal 5 phosphate synthase, encoded by unknown gene.

Genes: fig|573059.4.peg.1495, fig|573059.4.peg.2100, fig|573059.4.peg.564, fig|573059.4.peg.2189, fig|573059.4.peg.768, fig|573059.4.peg.3148